AGORA2 Bacillus cereus VD115: Sphingolipid metabolism
Organism: Bacillus cereus VD115
4 reactions and 9 genes.

1. N-Acetyl-D-galactosaminyl-(N-acetylneuraminyl)-D-galactosyl-D-glucosylceramide Hydrolase (AGAGGCERH)
   N-Acetyl-D-galactosaminyl-1,4-beta-N-acetylneuraminyl-2,3-alpha-D- galactosyl-1,4-beta-D-glucosylceramide + Water <-> N-acetylneuraminate + GA2  (cytosol)
   Genes: IIO_RS09985 or IIO_RS29205 or IIO_RS06415

2. (N-Acetylneuraminyl)-D-galactosyl-D-glucosylceramide hydrolase (DGALGCH)
   beta-D-Galactosyl-1,4-beta-D-glucosylceramide + N-acetylneuraminate <-> alpha-N-acetylneuraminosyl-(2->3)-beta-D-galactosyl-(1->4)-beta-D-glucosylceramide(1-) + Water  (cytosol)
   Genes: IIO_RS06415 or IIO_RS29205 or IIO_RS09985

3. Sphingomyelin Phosphodiesterase (HMR_0795), EC 3.1.4.12
   Water + sphingomyelin betaine -> choline phosphate(1-) + N-acylsphingosine + proton  (cytosol)
   Genes: IIO_RS11245 or WP_001171064.1 or WP_001075291.1 or IIO_RS04250 or WP_000748629.1 or IIO_RS06885

4. Sialidase, Cytosol (Neu2) (NEU21)
   N-acetylneuraminosyl-D-galactosyl-N-acetyl-D-galactosaminyl-(N-acetylneuraminosyl)-D-galactosyl-D-glucosylceramide dianion + Water -> N-acetylneuraminate + ganglioside GM1  (cytosol)
   Genes: IIO_RS29205 or IIO_RS06415 or IIO_RS09985